AGORA2 Escherichia coli KTE174: Ubiquinone and other terpenoid-quinone biosynthesis
Organism: Escherichia coli KTE174
28 reactions and 18 genes.

1. oxidoreductase, EC 1.14.13.-
   2-Octaprenyl-3-methyl-6-methoxy-1,4-benzoquinone + NADPH + O2 => H2O + NADP+ + 2-Octaprenyl-3-methyl-5-hydroxy-6-methoxy-1,4-benzoquinone  (cytosol)
   Genes: 1169400.3.763_16.peg

2. 3-demethylubiquinone-9 3-o-methyltransferase, EC 2.1.1.64
   S-Adenosyl-L-methionine + 2-Octaprenyl-3-methyl-5-hydroxy-6-methoxy-1,4-benzoquinone <=> S-Adenosyl-L-homocysteine + Ubiquinone-8  (cytosol)
   Genes: 1169400.3.2528_11.peg or 1169400.3.2528_11.peg or 1169400.3.4800_11.peg or 1169400.3.4800_11.peg

3. S-adenosylmethione,2-demthylmenaquinone methyltransferase (menaquinone 7)
   S-Adenosyl-L-homocysteine + Menaquinol 7 + NADP+ => 2-Demethylmenaquinone 7 + S-Adenosyl-L-methionine + NADPH  (cytosol)

4. 1,4-dihydroxy-2-naphthoate polyprenyltransferase, EC 2.5.1.74
   2-Demethylmenaquinone 7 + CO2 + NADH + Diphosphate => 1,4-Dihydroxy-2-naphthoate + all-trans-Heptaprenyl diphosphate + NAD+  (cytosol)

5. 1,4-dihydroxy-2-naphthoate octaprenyltransferase
   1,4-Dihydroxy-2-naphthoate + all-trans-Octaprenyl diphosphate => 2-Demethylmenaquinone 8 + CO2 + H+ + Diphosphate  (cytosol)
   Genes: 1169400.3.4377.peg

6. S-adenosylmethione:2-demthylmenaquinone methyltransferase (menaquinone 8)
   2-Demethylmenaquinone 8 + S-Adenosyl-L-methionine <=> S-Adenosyl-L-homocysteine + H+ + Menaquinone 8  (cytosol)
   Genes: 1169400.3.4283.peg

7. 1,4-dihydroxy-2-naphthoate octaprenyltransferase, EC 2.5.1.74
   1,4-Dihydroxy-2-naphthoate + H+ + all-trans-Octaprenyl diphosphate => 2-Demethylmenaquinol 8 + CO2 + Diphosphate  (cytosol)

8. S-adenosylmethione:2-demthylmenaquinole methyltransferase (menaquinone 8), EC 2.1.1.163
   2-Demethylmenaquinol 8 + S-Adenosyl-L-methionine => S-Adenosyl-L-homocysteine + H+ + Menaquinol 8  (cytosol)

9. 3-Dimethylubiquinonol 3-methyltransferase, EC 2.1.1.64
   2-Octaprenyl-3-methyl-5-hydroxy-6-methoxy-1,4-benzoquinol + S-Adenosyl-L-methionine => S-Adenosyl-L-homocysteine + H+ + Ubiquinol-8  (cytosol)

10. 2-octaprenyl-6-hydroxyphenol methylase, EC 2.1.1.222, 2.1.1.64
   2-Octaprenyl-6-hydroxyphenol + S-Adenosyl-L-methionine => 2-Octaprenyl-6-methoxyphenol + S-Adenosyl-L-homocysteine + H+  (cytosol)
   Genes: 1169400.3.2528_11.peg or 1169400.3.2528_11.peg or 1169400.3.4800_11.peg or 1169400.3.4800_11.peg

11. 2-octaprenyl-6-methoxyphenol hydroxylase, EC 1.14.13.-
   2-Octaprenyl-6-methoxyphenol + O2 => 2-Octaprenyl-6-methoxy-1,4-benzoquinone + H2O  (cytosol)
   Genes: 1169400.3.3151.peg

12. 2-octaprenyl-6-methoxyphenol hydroxylase (anaerobic), EC 1.14.13.-
   2-Octaprenyl-6-methoxyphenol + 2 ATP + 3 H2O + NAD+ => 2-Octaprenyl-6-methoxy-1,4-benzoquinol + 2 ADP + 3 H+ + NADH + 2 phosphate  (cytosol)

13. 2-Octaprenyl-6-methoxy-benzoquinol methylase, EC 2.1.1.201
   2-Octaprenyl-6-methoxy-1,4-benzoquinol + S-Adenosyl-L-methionine => 2-Octaprenyl-3-methyl-6-methoxy- 1,4-benzoquinol + S-Adenosyl-L-homocysteine + H+  (cytosol)

14. 2-Octaprenyl-3-methyl-6-methoxy-1,4-benzoquinol hydroxylase (anaerobic), EC 1.14.13.-
   2-Octaprenyl-3-methyl-6-methoxy- 1,4-benzoquinol + 2 ATP + 3 H2O + NAD+ => 2-Octaprenyl-3-methyl-5-hydroxy-6-methoxy-1,4-benzoquinol + 2 ADP + 3 H+ + NADH + 2 phosphate  (cytosol)

15. Chorismate pyruvate lyase, EC 4.1.3.40
   chorismate => 4-hydroxybenzoate + Pyruvate  (cytosol)
   Genes: 1169400.3.4493_1.peg

16. Hydroxybenzoate octaprenyltransferase, EC 2.5.1.39
   4-hydroxybenzoate + all-trans-Octaprenyl diphosphate => 3-Octaprenyl-4-hydroxybenzoate + Diphosphate  (cytosol)
   Genes: 1169400.3.4494_4.peg

17. Octaprenyl-hydroxybenzoate decarboxylase, EC 4.1.1.-
   3-Octaprenyl-4-hydroxybenzoate + H+ => 2-Octaprenylphenol + CO2  (cytosol)
   Genes: 1169400.3.4291_6.peg

18. R04987, EC 1.14.13.-
   2-Octaprenylphenol + H+ + NADPH + O2 => 2-Octaprenyl-6-hydroxyphenol + H2O + NADP+  (cytosol)
   Genes: 1169400.3.3150.peg

19. 2-Octaprenylphenol hydroxylase (anaerobic)
   2-Octaprenylphenol + 2 ATP + 3 H2O + NAD+ => 2-Octaprenyl-6-hydroxyphenol + 2 ADP + 3 H+ + NADH + 2 phosphate  (cytosol)

20. 2 succinyl 6 hydroxy 2 4 cyclohexadiene 1 carboxylate synthase, EC 4.2.99.20, 2.2.1.9
   2-Oxoglutarate + H+ + Isochorismate <=> 2-Succinyl-6-hydroxy-2,4-cyclohexadiene-1-carboxylate + CO2 + Pyruvate  (cytosol)

21. O-succinylbenzoate-CoA synthase, EC 4.2.1.-
   2-Succinyl-6-hydroxy-2,4-cyclohexadiene-1-carboxylate => H2O + o-Succinylbenzoate  (cytosol)
   Genes: 1169400.3.2559.peg

22. o-succinylbenzoate-CoA ligase, EC 6.2.1.26
   ATP + CoA + o-Succinylbenzoate => AMP + Diphosphate + O-Succinylbenzoyl-CoA  (cytosol)
   Genes: 1169400.3.2558.peg

23. 1,4-dihydroxy-2-naphthoyl-CoA synthase
   H+ + O-Succinylbenzoyl-CoA => 1,4-Dihydroxy-2-naphthoyl-CoA + H2O  (cytosol)
   Genes: WKQ_RS10840

24. 1,4-dihydroxy-2-naphthoyl-CoA hydrolase
   1,4-Dihydroxy-2-naphthoyl-CoA + H2O => CoA + 1,4-Dihydroxy-2-naphthoate + H+  (cytosol)
   Genes: 1169400.3.1884.peg

25. naphthoate synthase, EC 4.1.3.36
   O-Succinylbenzoyl-CoA => CoA + 1,4-Dihydroxy-2-naphthoate  (cytosol)
   Genes: 1169400.3.2560.peg

26. isochorismate synthase, EC 5.4.99.6
   chorismate <=> Isochorismate  (cytosol)
   Genes: 1169400.3.2563.peg

27. 2-succinyl-5-enolpyruvyl-6-hydroxy-3-cyclohexene-1-carboxylic-acid synthase, EC 2.2.1.9
   2-Oxoglutarate + H+ + Isochorismate => 2-Succinyl-5-enolpyruvyl-6-hydroxy-3-cyclohexene-1-carboxylate + CO2  (cytosol)
   Genes: 1169400.3.2562.peg

28. 2-succinyl-6-hydroxy-2,4-cyclohexadiene-1-carboxylate synthase, EC 4.2.99.20
   2-Succinyl-5-enolpyruvyl-6-hydroxy-3-cyclohexene-1-carboxylate => 2-Succinyl-6-hydroxy-2,4-cyclohexadiene-1-carboxylate + Pyruvate  (cytosol)
   Genes: 1169400.3.2561.peg

Genes: 1169400.3.763_16.peg, 1169400.3.3151.peg, 1169400.3.4283.peg, 1169400.3.4493_1.peg, 1169400.3.4377.peg, WKQ_RS10840, 1169400.3.2528_11.peg, 1169400.3.4800_11.peg, 1169400.3.4494_4.peg, 1169400.3.2563.peg, 1169400.3.1884.peg, 1169400.3.3150.peg, 1169400.3.2560.peg, 1169400.3.4291_6.peg, 1169400.3.2562.peg, 1169400.3.2561.peg, 1169400.3.2558.peg, 1169400.3.2559.peg